A KEGG organism pathway
Organism: Pandoraea pnomenusa 3kgm (Prokaryotes > Bacteria > Betaproteobacteria > Pandoraea) (part 1 of 3)
Genes are placed on KEGG's reference pathway by orthology. The organism may not use every step.

## Reaction sequence 1
1. Catechol <=> 2-Hydroxymuconate semialdehyde. Catechol + Oxygen <=> 2-Hydroxymuconate semialdehyde (R00816, EC 1.13.11.2). Catalysed by catechol 2,3-dioxygenase: U875_01915.
2. 2-Hydroxymuconate semialdehyde <=> 2-Hydroxymuconate. 2-Hydroxymuconate semialdehyde + NAD+ + H2O <=> 2-Hydroxymuconate + NADH + H+ (R02762, EC 1.2.1.85). Catalysed by aminomuconate-semialdehyde/2-hydroxymuconate-6-semialdehyde dehydrogenase: U875_01905, U875_06935, U875_20575.
3. 2-Hydroxymuconate <=> gamma-Oxalocrotonate (R03966, EC 5.3.2.6). Catalysed by 4-oxalocrotonate tautomerase: U875_01880, U875_04530, U875_18225, U875_25640.
4. gamma-Oxalocrotonate <=> 2-Hydroxy-2,4-pentadienoate. gamma-Oxalocrotonate <=> 2-Hydroxy-2,4-pentadienoate + CO2 (R02602, EC 4.1.1.77). Catalysed by 2-oxo-3-hexenedioate decarboxylase: U875_01885, U875_18215.
* Alternative to steps 2-4: 2-Hydroxymuconate semialdehyde <=> 2-Hydroxy-2,4-pentadienoate. 2-Hydroxy-2,4-pentadienoate + Formate <=> 2-Hydroxymuconate semialdehyde + H2O (R02604, EC 3.7.1.9). Catalysed by 2-hydroxymuconate-semialdehyde hydrolase: U875_01820.
5. 2-Hydroxy-2,4-pentadienoate <=> 4-Hydroxy-2-oxopentanoate. 2-Hydroxy-2,4-pentadienoate + H2O <=> 4-Hydroxy-2-oxopentanoate (R02601, EC 4.2.1.80). Catalysed by 2-keto-4-pentenoate hydratase: U875_18220; 2-oxopent-4-enoate/cis-2-oxohex-4-enoate hydratase: U875_01900.
6. 4-Hydroxy-2-oxopentanoate <=> Pyruvate + Acetaldehyde. Acetaldehyde + Pyruvate <=> 4-Hydroxy-2-oxopentanoate (R00750, EC 4.1.3.39). Catalysed by 4-hydroxy 2-oxovalerate aldolase: U875_05300, U875_16890; 4-hydroxy-2-oxovalerate/4-hydroxy-2-oxohexanoate aldolase: U875_01890.
7. Acetaldehyde <=> Acetyl-CoA. Acetaldehyde + CoA + NAD+ <=> Acetyl-CoA + NADH + H+ (R00228, EC 1.2.1.10). Catalysed by acetaldehyde dehydrogenase: U875_05295, U875_16895; acetaldehyde/propanal dehydrogenase: U875_01895.
8. New starting compound: 4-Methylcatechol <=> 2-Hydroxy-5-methyl-cis,cis-muconic semialdehyde. 4-Methylcatechol + Oxygen <=> 2-Hydroxy-5-methyl-cis,cis-muconic semialdehyde (R05295, EC 1.13.11.2). Catalysed by catechol 2,3-dioxygenase: U875_01915.
9. 2-Hydroxy-5-methyl-cis,cis-muconic semialdehyde <=> 2-Hydroxy-5-methyl-cis,cis-muconate. 2-Hydroxy-5-methyl-cis,cis-muconic semialdehyde + NAD+ + H2O <=> 2-Hydroxy-5-methyl-cis,cis-muconate + NADH + H+ (R05353, EC 1.2.1.85). Catalysed by aminomuconate-semialdehyde/2-hydroxymuconate-6-semialdehyde dehydrogenase: U875_01905, U875_06935, U875_20575.
10. 2-Hydroxy-5-methyl-cis,cis-muconate <=> 2-Oxo-5-methyl-cis-muconate (R05389, EC 5.3.2.6). Catalysed by 4-oxalocrotonate tautomerase: U875_01880, U875_04530, U875_18225, U875_25640.
11. 2-Oxo-5-methyl-cis-muconate <=> 2-Hydroxy-cis-hex-2,4-dienoate. 2-Oxo-5-methyl-cis-muconate <=> 2-Hydroxy-cis-hex-2,4-dienoate + CO2 (R05374, EC 4.1.1.77). Catalysed by 2-oxo-3-hexenedioate decarboxylase: U875_01885, U875_18215.
* Alternative to steps 9-11: 2-Hydroxy-5-methyl-cis,cis-muconic semialdehyde <=> 2-Hydroxy-cis-hex-2,4-dienoate. 2-Hydroxy-5-methyl-cis,cis-muconic semialdehyde + H2O <=> Formate + 2-Hydroxy-cis-hex-2,4-dienoate (R05865, EC 3.7.1.9). Catalysed by 2-hydroxymuconate-semialdehyde hydrolase: U875_01820.
12. 2-Hydroxy-cis-hex-2,4-dienoate <=> 4-Hydroxy-2-oxohexanoic acid. 2-Hydroxy-cis-hex-2,4-dienoate + H2O <=> 4-Hydroxy-2-oxohexanoic acid (R05864, EC 4.2.1.132). Catalysed by 2-oxopent-4-enoate/cis-2-oxohex-4-enoate hydratase: U875_01900.
13. 4-Hydroxy-2-oxohexanoic acid <=> Pyruvate + Propanal. Propanal + Pyruvate <=> 4-Hydroxy-2-oxohexanoic acid (R05298, EC 4.1.3.43). Catalysed by 4-hydroxy-2-oxovalerate/4-hydroxy-2-oxohexanoate aldolase: U875_01890.
14. Propanal <=> Propanoyl-CoA. Propanal + NAD+ + CoA <=> Propanoyl-CoA + NADH + H+ (R09097, EC 1.2.1.87). Catalysed by acetaldehyde/propanal dehydrogenase: U875_01895.

## Reaction sequence 2
1. Oxaloacetate + Propanoyl-CoA <=> 2-Methylcitrate. 2-Methylcitrate + CoA <=> Propanoyl-CoA + Oxaloacetate + H2O (R00931, EC 2.3.3.5). Catalysed by 2-methylcitrate synthase: U875_08335.
2. 2-Methylcitrate <=> 2-Methyl-trans-aconitate. 2-Methylcitrate <=> 2-Methyl-trans-aconitate + H2O (R11263, EC 4.2.1.117). Catalysed by 2-methylcitrate dehydratase (2-methyl-trans-aconitate forming): U875_08340.
3. 2-Methyl-trans-aconitate <=> (Z)-But-2-ene-1,2,3-tricarboxylate (R11264, EC 5.3.3.-). Catalysed by 2-methylaconitate isomerase: U875_08345.
* Alternative to steps 2-3: 2-Methylcitrate <=> (Z)-But-2-ene-1,2,3-tricarboxylate. 2-Methylcitrate <=> (Z)-But-2-ene-1,2,3-tricarboxylate + H2O (R04424, EC 4.2.1.79). Catalysed by 2-methylcitrate dehydratase: prpD (U875_08350).
4. (Z)-But-2-ene-1,2,3-tricarboxylate <=> (2S,3R)-3-Hydroxybutane-1,2,3-tricarboxylate. (2S,3R)-3-Hydroxybutane-1,2,3-tricarboxylate <=> (Z)-But-2-ene-1,2,3-tricarboxylate + H2O (R04425, EC 4.2.1.99). Catalysed by aconitate hydratase 2 / 2-methylisocitrate dehydratase: U875_08645; aconitate hydratase A / 2-methylisocitrate dehydratase: acnA (U875_14935).
5. (2S,3R)-3-Hydroxybutane-1,2,3-tricarboxylate <=> Succinate. (2S,3R)-3-Hydroxybutane-1,2,3-tricarboxylate <=> Pyruvate + Succinate (R00409, EC 4.1.3.30). Catalysed by isocitrate/methylisocitrate lyase: U875_13205; methylisocitrate lyase: prpB (U875_08330).
6. Succinate <=> Fumarate. Quinone + Succinate <=> Hydroquinone + Fumarate (R02164, EC 1.3.5.1). Catalysed by succinate dehydrogenase flavoprotein subunit: U875_14905; succinate dehydrogenase iron-sulfur subunit: sdhB (U875_14900); succinate dehydrogenase cytochrome b subunit: U875_14915; succinate dehydrogenase membrane anchor subunit: U875_14910.
7. Fumarate <=> (S)-Malate. (S)-Malate <=> Fumarate + H2O (R01082, EC 4.2.1.2). Catalysed by fumarate hydratase, class I: U875_19180; fumarate hydratase, class II: U875_23755.
8. (S)-Malate <=> Oxaloacetate. (S)-Malate + NAD+ <=> Oxaloacetate + NADH + H+ (R00342, EC 1.1.1.37). Catalysed by malate dehydrogenase: U875_14925.

## Reaction sequence 3
1. D-Fructose 6-phosphate + D-Glyceraldehyde 3-phosphate <=> D-Erythrose 4-phosphate + D-Xylulose 5-phosphate (R01067, EC 2.2.1.1). Catalysed by transketolase: U875_02305.
2. D-Erythrose 4-phosphate + D-Fructose 6-phosphate <=> Sedoheptulose 7-phosphate + D-Glyceraldehyde 3-phosphate. Sedoheptulose 7-phosphate + D-Glyceraldehyde 3-phosphate <=> D-Erythrose 4-phosphate + D-Fructose 6-phosphate (R08575, EC 2.2.1.2). Catalysed by transaldolase: U875_13585.
3. Sedoheptulose 7-phosphate + D-Glyceraldehyde 3-phosphate <=> D-Ribose 5-phosphate + D-Xylulose 5-phosphate (R01641, EC 2.2.1.1). Catalysed by transketolase: U875_02305.
4. D-Xylulose 5-phosphate <=> D-Ribulose 5-phosphate. D-Ribulose 5-phosphate <=> D-Xylulose 5-phosphate (R01529, EC 5.1.3.1). Catalysed by ribulose-phosphate 3-epimerase: U875_01380.
5. D-Ribulose 5-phosphate <=> D-Ribose 5-phosphate. D-Ribose 5-phosphate <=> D-Ribulose 5-phosphate (R01056, EC 5.3.1.6). Catalysed by ribose 5-phosphate isomerase A: U875_13580.

## Reaction sequence 4
1. beta-D-Glucose 6-phosphate <=> D-Glucono-1,5-lactone 6-phosphate. beta-D-Glucose 6-phosphate + NADP+ <=> D-Glucono-1,5-lactone 6-phosphate + NADPH + H+ (R02736, EC 1.1.1.363, 1.1.1.49). Catalysed by glucose-6-phosphate 1-dehydrogenase: U875_18150.
2. D-Glucono-1,5-lactone 6-phosphate <=> 6-Phospho-D-gluconate. D-Glucono-1,5-lactone 6-phosphate + H2O <=> 6-Phospho-D-gluconate (R02035, EC 3.1.1.31). Catalysed by 6-phosphogluconolactonase: U875_26640.
3. 6-Phospho-D-gluconate <=> 2-Dehydro-3-deoxy-6-phospho-D-gluconate. 6-Phospho-D-gluconate <=> 2-Dehydro-3-deoxy-6-phospho-D-gluconate + H2O (R02036, EC 4.2.1.12). Catalysed by phosphogluconate dehydratase: U875_18155, U875_19490.
4. 2-Dehydro-3-deoxy-6-phospho-D-gluconate <=> D-Glyceraldehyde 3-phosphate + Pyruvate (R05605, EC 4.1.2.14). Catalysed by 2-dehydro-3-deoxyphosphogluconate aldolase / (4S)-4-hydroxy-2-oxoglutarate aldolase: U875_19485.

## Reaction sequence 5
1. Nitrate <=> Nitrite. Nitrite + Acceptor + H2O <=> Nitrate + Reduced acceptor (R00798, EC 1.7.99.-). Catalysed by nitrate reductase / nitrite oxidoreductase, alpha subunit: narZ (U875_11400); nitrate reductase / nitrite oxidoreductase, beta subunit: narH (U875_11405); assimilatory nitrate reductase catalytic subunit: U875_05530; nitrate reductase gamma subunit: U875_11415.
2. Nitrite <=> Ammonia. Ammonia + 3 NAD+ + 2 H2O <=> Nitrite + 3 NADH + 3 H+ (R00787, EC 1.7.1.4). Catalysed by nitrite reductase [NAD(P)H] small subunit: U875_05525; nitrite reductase [NAD(P)H] large subunit: U875_05520. Alternatively: Ammonia + 3 NADP+ + 2 H2O <=> Nitrite + 3 NADPH + 3 H+ (R00789, EC 1.7.1.4). Catalysed by nitrite reductase [NAD(P)H] small subunit: U875_05525; nitrite reductase [NAD(P)H] large subunit: U875_05520.

## Reaction sequence 6
1. Benzene <=> Phenol. Benzene + Oxygen + NADH + H+ <=> Phenol + NAD+ + H2O (R10042, EC 1.14.13.244). Catalysed by phenol/toluene 2-monooxygenase (NADH) P3/A3: U875_01935; phenol/toluene 2-monooxygenase (NADH) P1/A1: U875_01945; phenol/toluene 2-monooxygenase (NADH) P2/A2: U875_01940; phenol/toluene 2-monooxygenase (NADH) P4/A4: U875_01930; phenol/toluene 2-monooxygenase (NADH) P5/A5: U875_01925; phenol/toluene 2-monooxygenase (NADH) P0/A0: U875_01950.
2. Phenol <=> Catechol. Phenol + Oxygen + NADH + H+ <=> Catechol + NAD+ + H2O (R10043, EC 1.14.13.244). Catalysed by phenol/toluene 2-monooxygenase (NADH) P3/A3: U875_01935; phenol/toluene 2-monooxygenase (NADH) P1/A1: U875_01945; phenol/toluene 2-monooxygenase (NADH) P2/A2: U875_01940; phenol/toluene 2-monooxygenase (NADH) P4/A4: U875_01930; phenol/toluene 2-monooxygenase (NADH) P5/A5: U875_01925; phenol/toluene 2-monooxygenase (NADH) P0/A0: U875_01950.

## Reaction sequence 7
1. Salicylate <=> 2,5-Dihydroxybenzoate. Salicylate + NADH + Oxygen + H+ <=> 2,5-Dihydroxybenzoate + NAD+ + H2O (R07709, EC 1.14.13.172). Catalysed by naphthalene 1,2-dioxygenase ferredoxin component: U875_04305; naphthalene 1,2-dioxygenase ferredoxin reductase component: U875_04290; salicylate 5-hydroxylase large subunit: U875_04295; salicylate 5-hydroxylase small subunit: U875_04300. Alternatively: Salicylate + NADPH + Oxygen + H+ <=> 2,5-Dihydroxybenzoate + NADP+ + H2O (R07710, EC 1.14.13.172). Catalysed by naphthalene 1,2-dioxygenase ferredoxin component: U875_04305; naphthalene 1,2-dioxygenase ferredoxin reductase component: U875_04290; salicylate 5-hydroxylase large subunit: U875_04295; salicylate 5-hydroxylase small subunit: U875_04300.

## Reaction sequence 8 (genes listed for only part of it)
1. CO2 + D-Ribulose 1,5-bisphosphate <=> 3-Phospho-D-glycerate. Reaction R00024. No gene is listed for this step.
2. 3-Phospho-D-glycerate <=> 3-Phospho-D-glyceroyl phosphate. ATP + 3-Phospho-D-glycerate <=> ADP + 3-Phospho-D-glyceroyl phosphate (R01512, EC 2.7.2.3). Catalysed by phosphoglycerate kinase: U875_05950.
3. 3-Phospho-D-glyceroyl phosphate <=> D-Glyceraldehyde 3-phosphate. D-Glyceraldehyde 3-phosphate + Orthophosphate + NAD+ <=> 3-Phospho-D-glyceroyl phosphate + NADH + H+ (R01061, EC 1.2.1.12). Catalysed by glyceraldehyde 3-phosphate dehydrogenase (phosphorylating): gapA (U875_02310).
4. D-Glyceraldehyde 3-phosphate <=> Glycerone phosphate (R01015, EC 5.3.1.1). Catalysed by triosephosphate isomerase (TIM): U875_15160.
5. D-Glyceraldehyde 3-phosphate + Glycerone phosphate <=> D-Fructose 1,6-bisphosphate. D-Fructose 1,6-bisphosphate <=> Glycerone phosphate + D-Glyceraldehyde 3-phosphate (R01068, EC 4.1.2.13). Catalysed by fructose-bisphosphate aldolase, class II: U875_05960.
6. D-Fructose 1,6-bisphosphate <=> D-Fructose 6-phosphate. D-Fructose 1,6-bisphosphate + H2O <=> D-Fructose 6-phosphate + Orthophosphate (R00762, EC 3.1.3.11). Catalysed by fructose-1,6-bisphosphatase I: U875_07000.
7. D-Fructose 6-phosphate + D-Glyceraldehyde 3-phosphate <=> D-Erythrose 4-phosphate + D-Xylulose 5-phosphate. Reaction R01067 (U875_02305), as in step 1 of reaction sequence 3.
8. D-Erythrose 4-phosphate + Glycerone phosphate <=> Sedoheptulose 1,7-bisphosphate. Sedoheptulose 1,7-bisphosphate <=> Glycerone phosphate + D-Erythrose 4-phosphate (R01829, EC 4.1.2.13). Catalysed by fructose-bisphosphate aldolase, class II: U875_05960.
9. From the product of step 7: D-Erythrose 4-phosphate + D-Fructose 6-phosphate <=> Sedoheptulose 7-phosphate + D-Glyceraldehyde 3-phosphate. Reaction R08575 (U875_13585), as in step 2 of reaction sequence 3.
10. From the product of step 8: Sedoheptulose 1,7-bisphosphate <=> Sedoheptulose 7-phosphate. Reaction R01845. No gene is listed for this step.
11. Sedoheptulose 7-phosphate + D-Glyceraldehyde 3-phosphate <=> D-Ribose 5-phosphate + D-Xylulose 5-phosphate. Reaction R01641 (U875_02305), as in step 3 of reaction sequence 3.
12. D-Ribose 5-phosphate <=> D-Ribulose 5-phosphate. Reaction R01056 (U875_13580), as in step 5 of reaction sequence 3.
13. From the product of step 11: D-Xylulose 5-phosphate <=> D-Ribulose 5-phosphate. Reaction R01529 (U875_01380), as in step 4 of reaction sequence 3.
14. D-Ribulose 5-phosphate <=> D-Ribulose 1,5-bisphosphate. Reaction R01523. No gene is listed for this step.

## Reaction sequence 9 (genes listed for only part of it)
1. beta-D-Glucose 6-phosphate <=> D-Glucono-1,5-lactone 6-phosphate. Reaction R02736 (U875_18150), as in step 1 of reaction sequence 4. Alternatively: beta-D-Glucose 6-phosphate + NAD+ <=> D-Glucono-1,5-lactone 6-phosphate + NADH + H+ (R10907, EC 1.1.1.363). Catalysed by glucose-6-phosphate 1-dehydrogenase: U875_18150.
2. D-Glucono-1,5-lactone 6-phosphate <=> 6-Phospho-D-gluconate. Reaction R02035 (U875_26640), as in step 2 of reaction sequence 4.
3. 6-Phospho-D-gluconate <=> D-Ribulose 5-phosphate. Reaction R01528 or R10221. No gene is listed for this step.
4. D-Ribulose 5-phosphate <=> D-Xylulose 5-phosphate. Reaction R01529 (U875_01380), as in step 4 of reaction sequence 3.
5. From the product of step 3: D-Ribulose 5-phosphate <=> D-Ribose 5-phosphate. Reaction R01056 (U875_13580), as in step 5 of reaction sequence 3.
6. D-Ribose 5-phosphate + D-Xylulose 5-phosphate <=> Sedoheptulose 7-phosphate + D-Glyceraldehyde 3-phosphate. Reaction R01641 (U875_02305), as in step 3 of reaction sequence 3.
7. Sedoheptulose 7-phosphate + D-Glyceraldehyde 3-phosphate <=> D-Erythrose 4-phosphate + D-Fructose 6-phosphate. Reaction R08575 (U875_13585), as in step 2 of reaction sequence 3.
8. D-Erythrose 4-phosphate + D-Xylulose 5-phosphate <=> D-Fructose 6-phosphate + D-Glyceraldehyde 3-phosphate. Reaction R01067 (U875_02305), as in step 1 of reaction sequence 3.
9. D-Fructose 6-phosphate <=> alpha-D-Glucose 6-phosphate. alpha-D-Glucose 6-phosphate <=> D-Fructose 6-phosphate (R13199, EC 5.3.1.9). Catalysed by glucose-6-phosphate isomerase: U875_10450.
10. alpha-D-Glucose 6-phosphate <=> beta-D-Glucose 6-phosphate (R02739, EC 5.3.1.9). Catalysed by glucose-6-phosphate isomerase: U875_10450.

## Reaction sequence 10 (genes listed for only part of it)
1. Acetyl-CoA <=> Pyruvate. Reaction R01196 or R10866. No gene is listed for this step.
2. Pyruvate <=> Phosphoenolpyruvate. ATP + Pyruvate + H2O <=> AMP + Phosphoenolpyruvate + Orthophosphate (R00199, EC 2.7.9.2). Catalysed by pyruvate, water dikinase: U875_12960.
3. Phosphoenolpyruvate <=> Oxaloacetate. Orthophosphate + Oxaloacetate <=> H2O + Phosphoenolpyruvate + CO2 (R00345, EC 4.1.1.31). Catalysed by phosphoenolpyruvate carboxylase: U875_17475.
4. Oxaloacetate <=> (S)-Malate. Reaction R00342 (U875_14925), as in step 8 of reaction sequence 2.
5. (S)-Malate <=> Fumarate. Reaction R01082 (U875_19180, U875_23755), as in step 7 of reaction sequence 2.
6. Fumarate <=> Succinate. Reaction R02164 (U875_14905, sdhB, U875_14915, U875_14910), as in step 6 of reaction sequence 2.
7. Succinate <=> Succinyl-CoA. ATP + Succinate + CoA <=> ADP + Orthophosphate + Succinyl-CoA (R00405, EC 6.2.1.5). Catalysed by succinyl-CoA synthetase alpha subunit: U875_02710; succinyl-CoA synthetase beta subunit: sucC (U875_02705).
8. Succinyl-CoA <=> 2-Oxoglutarate. Reaction R01197. No gene is listed for this step.
9. 2-Oxoglutarate <=> Isocitrate. Isocitrate + NADP+ <=> 2-Oxoglutarate + CO2 + NADPH + H+ (R00267, EC 1.1.1.42). Catalysed by isocitrate dehydrogenase: U875_04265, U875_07315.
10. Isocitrate <=> cis-Aconitate. Isocitrate <=> cis-Aconitate + H2O (R01900, EC 4.2.1.3). Catalysed by aconitate hydratase 2 / 2-methylisocitrate dehydratase: U875_08645; aconitate hydratase A / 2-methylisocitrate dehydratase: acnA.
11. cis-Aconitate <=> Citrate. Citrate <=> cis-Aconitate + H2O (R01325, EC 4.2.1.3). Catalysed by aconitate hydratase 2 / 2-methylisocitrate dehydratase: U875_08645; aconitate hydratase A / 2-methylisocitrate dehydratase: acnA.
12. Citrate <=> (3S)-Citryl-CoA. Reaction R01322. No gene is listed for this step.
13. (3S)-Citryl-CoA <=> Oxaloacetate + Acetyl-CoA. Reaction R00354. No gene is listed for this step.

## Reaction sequence 11 (genes listed for only part of it)
1. Glycine <=> L-Serine. 5,10-Methylenetetrahydrofolate + Glycine + H2O <=> Tetrahydrofolate + L-Serine (R00945, EC 2.1.2.1). Catalysed by glycine hydroxymethyltransferase: glyA (U875_06815).
2. L-Serine <=> Hydroxypyruvate. L-Serine + Glyoxylate <=> Hydroxypyruvate + Glycine (R00588, EC 2.6.1.45). Catalysed by alanine-glyoxylate transaminase / serine-glyoxylate transaminase / serine-pyruvate transaminase: U875_06480.
3. Hydroxypyruvate <=> D-Glycerate. D-Glycerate + NAD+ <=> Hydroxypyruvate + NADH + H+ (R01388, EC 1.1.1.81). Catalysed by glyoxylate/hydroxypyruvate/2-ketogluconate reductase: U875_03370; glyoxylate/hydroxypyruvate reductase: U875_08120, U875_21725.
4. D-Glycerate <=> 2-Phospho-D-glycerate. D-Glycerate + ATP <=> 2-Phospho-D-glycerate + ADP (R08572, EC 2.7.1.165). Catalysed by glycerate 2-kinase: U875_08355.
5. 2-Phospho-D-glycerate <=> Phosphoenolpyruvate. 2-Phospho-D-glycerate <=> Phosphoenolpyruvate + H2O (R00658, EC 4.2.1.11). Catalysed by enolase 1/2/3: eno (U875_15275).
6. Phosphoenolpyruvate <=> Oxaloacetate. Reaction R00345 (U875_17475), as in step 3 of reaction sequence 10.
7. Oxaloacetate <=> (S)-Malate. Reaction R00342 (U875_14925), as in step 8 of reaction sequence 2.
8. (S)-Malate <=> L-Malyl-CoA. Reaction R01256. No gene is listed for this step.
9. L-Malyl-CoA <=> Glyoxylate. Reaction R00473. No gene is listed for this step.
10. Glyoxylate <=> Glycine. Reaction R00588 (U875_06480), as in step 2 of reaction sequence 11.

## Reaction sequence 12 (genes listed for only part of it)
1. Phenylacetic acid <=> Phenylacetyl-CoA. ATP + Phenylacetic acid + CoA <=> AMP + Diphosphate + Phenylacetyl-CoA (R02539, EC 6.2.1.30). Catalysed by phenylacetate-CoA ligase: U875_01400.
2. Phenylacetyl-CoA <=> 2-(1,2-Epoxy-1,2-dihydrophenyl)acetyl-CoA. Phenylacetyl-CoA + Oxygen + NADPH + H+ <=> 2-(1,2-Epoxy-1,2-dihydrophenyl)acetyl-CoA + H2O + NADP+ (R09838, EC 1.14.13.149). Catalysed by ring-1,2-phenylacetyl-CoA epoxidase subunit PaaA: U875_24800; ring-1,2-phenylacetyl-CoA epoxidase subunit PaaB: U875_24795; ring-1,2-phenylacetyl-CoA epoxidase subunit PaaC: U875_24790; ring-1,2-phenylacetyl-CoA epoxidase subunit PaaD: U875_24785; ring-1,2-phenylacetyl-CoA epoxidase subunit PaaE: U875_24780.
3. 2-(1,2-Epoxy-1,2-dihydrophenyl)acetyl-CoA <=> 2-Oxepin-2(3H)-ylideneacetyl-CoA (R09837, EC 5.3.3.18). Catalysed by 2-(1,2-epoxy-1,2-dihydrophenyl)acetyl-CoA isomerase: U875_01410.
4. 2-Oxepin-2(3H)-ylideneacetyl-CoA <=> 3-Oxo-5,6-dehydrosuberyl-CoA semialdehyde. Reaction R09836. No gene is listed for this step.
5. 3-Oxo-5,6-dehydrosuberyl-CoA semialdehyde <=> 3-Oxo-5,6-dehydrosuberyl-CoA. Reaction R09820. No gene is listed for this step.
6. 3-Oxo-5,6-dehydrosuberyl-CoA <=> 5-Carboxy-2-pentenoyl-CoA. 3-Oxo-5,6-dehydrosuberyl-CoA + CoA <=> 5-Carboxy-2-pentenoyl-CoA + Acetyl-CoA (R09839, EC 2.3.1.223). Catalysed by 2-(1,2-epoxy-1,2-dihydrophenyl)acetyl-CoA isomerase: U875_01410.
7. 5-Carboxy-2-pentenoyl-CoA <=> (3S)-3-Hydroxyadipyl-CoA. 5-Carboxy-2-pentenoyl-CoA + H2O <=> (3S)-3-Hydroxyadipyl-CoA (R06942, EC 4.2.1.17). Catalysed by enoyl-CoA hydratase: U875_01425.
8. (3S)-3-Hydroxyadipyl-CoA <=> 3-Oxoadipyl-CoA. (3S)-3-Hydroxyadipyl-CoA + NAD+ <=> 3-Oxoadipyl-CoA + NADH + H+ (R06941, EC 1.1.1.157). Catalysed by 3-hydroxybutyryl-CoA dehydrogenase: U875_15015, U875_21770.
9. 3-Oxoadipyl-CoA <=> Succinyl-CoA. Succinyl-CoA + Acetyl-CoA <=> CoA + 3-Oxoadipyl-CoA (R00829, EC 2.3.1.16, 2.3.1.174). Catalysed by acetyl-CoA acyltransferase: U875_00975, U875_19660; 3-oxoadipyl-CoA thiolase: U875_01415, U875_20225.

## Reaction sequence 13 (genes listed for only part of it)
1. trans-Cinnamate <=> cis-3-(3-Carboxyethenyl)-3,5-cyclohexadiene-1,2-diol. trans-Cinnamate + Oxygen + NADH + H+ <=> cis-3-(3-Carboxyethenyl)-3,5-cyclohexadiene-1,2-diol + NAD+ (R06783, EC 1.14.12.19). Catalysed by 3-phenylpropionate/trans-cinnamate dioxygenase ferredoxin reductase component: U875_10885; 3-phenylpropionate/trans-cinnamate dioxygenase ferredoxin component: U875_05005.
2. cis-3-(3-Carboxyethenyl)-3,5-cyclohexadiene-1,2-diol <=> trans-2,3-Dihydroxycinnamate. Reaction R06785. No gene is listed for this step.
3. From the substrate of step 1: trans-Cinnamate => trans-3-Hydroxycinnamate. Reaction R06781. No gene is listed for this step.
4. trans-3-Hydroxycinnamate <=> trans-2,3-Dihydroxycinnamate. trans-3-Hydroxycinnamate + Oxygen + NADH + H+ <=> trans-2,3-Dihydroxycinnamate + H2O + NAD+ (R06787, EC 1.14.13.127). Catalysed by 3-(3-hydroxy-phenyl)propionate hydroxylase: U875_05840, U875_20200, U875_21900.
5. trans-2,3-Dihydroxycinnamate <=> 2-Hydroxy-6-ketononatrienedioate. Reaction R06788. No gene is listed for this step.
6. 2-Hydroxy-6-ketononatrienedioate <=> 2-Hydroxy-2,4-pentadienoate. Reaction R06789. No gene is listed for this step.
7. 2-Hydroxy-2,4-pentadienoate <=> 4-Hydroxy-2-oxopentanoate. Reaction R02601 (U875_18220, U875_01900), as in step 5 of reaction sequence 1.
8. 4-Hydroxy-2-oxopentanoate <=> Acetaldehyde. Reaction R00750 (U875_05300, U875_16890, U875_01890), as in step 6 of reaction sequence 1.
9. Acetaldehyde <=> Acetyl-CoA. Reaction R00228 (U875_05295, U875_16895, U875_01895), as in step 7 of reaction sequence 1.

## Reaction sequence 14 (genes listed for only part of it)
1. Cyclohexane-1-carboxylate <=> Cyclohexane-1-carbonyl-CoA. Cyclohexane-1-carboxylate + CoA + ATP <=> Cyclohexane-1-carbonyl-CoA + AMP + Diphosphate (R05620, EC 6.2.1.-). Catalysed by cyclohexanecarboxylate-CoA ligase: U875_05510.
2. Cyclohexane-1-carbonyl-CoA <=> Cyclohex-1-ene-1-carbonyl-CoA. Cyclohexane-1-carbonyl-CoA + Acceptor <=> Cyclohex-1-ene-1-carbonyl-CoA + Reduced acceptor (R05619, EC 1.3.-.-). Catalysed by cyclohexanecarboxyl-CoA dehydrogenase: U875_05505.
3. Cyclohex-1-ene-1-carbonyl-CoA <=> 2-Hydroxycyclohexane-1-carbonyl-CoA. Reaction R05600. No gene is listed for this step.
4. 2-Hydroxycyclohexane-1-carbonyl-CoA <=> 2-Oxocyclohexane-1-carbonyl-CoA. 2-Hydroxycyclohexane-1-carbonyl-CoA + NAD+ <=> 2-Oxocyclohexane-1-carbonyl-CoA + NADH + H+ (R05582, EC 1.1.1.-). Catalysed by 2-hydroxycyclohexanecarboxyl-CoA dehydrogenase: U875_05495.
5. 2-Oxocyclohexane-1-carbonyl-CoA <=> Pimeloyl-CoA. 2-Oxocyclohexane-1-carbonyl-CoA + H2O <=> Pimeloyl-CoA (R05592, EC 3.1.2.-). Catalysed by 2-ketocyclohexanecarboxyl-CoA hydrolase: U875_05500.

## Reaction sequence 15 (genes listed for only part of it)
1. Sulfate <=> Adenylyl sulfate. ATP + Sulfate <=> Diphosphate + Adenylyl sulfate (R00529, EC 2.7.7.4). Catalysed by sulfate adenylyltransferase subunit 1: U875_17900; sulfate adenylyltransferase subunit 2: U875_17905.
2. Adenylyl sulfate <=> 3'-Phosphoadenylyl sulfate. Reaction R00509. No gene is listed for this step.
3. 3'-Phosphoadenylyl sulfate <=> Sulfite. Thioredoxin + 3'-Phosphoadenylyl sulfate <=> Thioredoxin disulfide + Sulfite + Adenosine 3',5'-bisphosphate (R02021, EC 1.8.4.8). Catalysed by phosphoadenosine phosphosulfate reductase: U875_17910.
4. Sulfite <=> Hydrogen sulfide. Hydrogen sulfide + 3 NADP+ + 3 H2O <=> Sulfite + 3 NADPH + 3 H+ (R00858, EC 1.8.1.2). Catalysed by sulfite reductase (NADPH) flavoprotein alpha-component: U875_09830, U875_10605; sulfite reductase (NADPH) hemoprotein beta-component: U875_09395, U875_09825.

## Reaction sequence 16 (genes listed for only part of it)
1. Ectoine <=> N(alpha)-Acetyl-L-2,4-diaminobutyrate. Reaction R09800. No gene is listed for this step.
2. N(alpha)-Acetyl-L-2,4-diaminobutyrate <=> L-2,4-Diaminobutanoate. N(alpha)-Acetyl-L-2,4-diaminobutyrate + H2O <=> L-2,4-Diaminobutanoate + Acetate (R09801, EC 3.5.1.125). Catalysed by N2-acetyl-L-2,4-diaminobutanoate deacetylase: U875_08125.
3. L-2,4-Diaminobutanoate <=> L-Aspartate 4-semialdehyde. L-Glutamate + L-Aspartate 4-semialdehyde <=> 2-Oxoglutarate + L-2,4-Diaminobutanoate (R06977, EC 2.6.1.76). Catalysed by L-2,4-diaminobutyrate transaminase: U875_08140.
4. L-Aspartate 4-semialdehyde <=> L-Aspartate. L-Aspartate 4-semialdehyde + NAD+ + H2O <=> L-Aspartate + NADH + H+ (R09805, EC 1.2.1.-). Catalysed by aspartate-semialdehyde dehydrogenase: U875_08135.

## Reaction sequence 17 (genes listed for only part of it)
1. S,S-Dimethyl-beta-propiothetin <=> 3-(Methylthio)propanoate. Reaction R10333. No gene is listed for this step.
2. 3-(Methylthio)propanoate <=> 3-(Methylthio)propanoyl-CoA. ATP + 3-(Methylthio)propanoate + CoA <=> AMP + Diphosphate + 3-(Methylthio)propanoyl-CoA (R10820, EC 6.2.1.44). Catalysed by 3-(methylthio)propionyl---CoA ligase: U875_10500.
3. 3-(Methylthio)propanoyl-CoA <=> 3-(Methylthio)acryloyl-CoA. 3-(Methylthio)propanoyl-CoA + Acceptor <=> 3-(Methylthio)acryloyl-CoA + Reduced acceptor (R11130, EC 1.3.99.41). Catalysed by 3-(methylsulfanyl)propanoyl-CoA dehydrogenase: U875_17650, U875_19670.
4. 3-(Methylthio)acryloyl-CoA <=> Methanethiol + Acetaldehyde. 3-(Methylthio)acryloyl-CoA + 2 H2O <=> Acetaldehyde + Methanethiol + CoA + CO2 (R10936, EC 4.2.1.155). Catalysed by (methylthio)acryloyl-CoA hydratase: U875_11015.

## Reaction sequence 18 (genes listed for only part of it)
1. Toluene <=> Benzyl alcohol. Benzyl alcohol + 2 Oxidized ferredoxin + H2O <=> Toluene + Oxygen + 2 Reduced ferredoxin + 2 H+ (R02550, EC 1.14.13.-). Catalysed by toluene monooxygenase system protein A: U875_01875; toluene monooxygenase system protein B: U875_01870; toluene monooxygenase system ferredoxin subunit: U875_01865; toluene monooxygenase system protein D: U875_01860; toluene monooxygenase system protein E: U875_01855; toluene monooxygenase electron transfer component: U875_01850, U875_05305.
2. Benzyl alcohol <=> Benzaldehyde. Reaction R01763. No gene is listed for this step.
3. Benzaldehyde <=> Benzoate. Benzaldehyde + NAD+ + H2O <=> Benzoate + NADH + H+ (R01419, EC 1.2.1.28). Catalysed by benzaldehyde dehydrogenase (NAD): U875_22485.

## Further reactions
* Acetyl-CoA <=> Malonyl-CoA. ATP + Acetyl-CoA + HCO3- <=> ADP + Orthophosphate + Malonyl-CoA (R00742, EC 6.4.1.2). Catalysed by acetyl-CoA carboxylase, biotin carboxylase subunit: U875_00895, U875_02170; acetyl-CoA carboxylase carboxyl transferase subunit alpha: U875_14725; acetyl-CoA carboxylase carboxyl transferase subunit beta: U875_14830; acetyl-CoA carboxylase biotin carboxyl carrier protein: U875_02175.
* 3-Hydroxypropionyl-CoA <=> Propenoyl-CoA. 3-Hydroxypropionyl-CoA <=> Propenoyl-CoA + H2O (R03045, EC 4.2.1.17). Catalysed by enoyl-CoA hydratase: U875_01425.
* Propenoyl-CoA <=> Propanoyl-CoA. Propanoyl-CoA + NADP+ <=> Propenoyl-CoA + NADPH + H+ (R00919, EC 1.3.1.-). Catalysed by acrylyl-CoA reductase (NADPH): U875_12335.
* Crotonoyl-CoA <=> (S)-3-Hydroxybutanoyl-CoA. (S)-3-Hydroxybutanoyl-CoA <=> Crotonoyl-CoA + H2O (R03026, EC 4.2.1.17). Catalysed by enoyl-CoA hydratase: U875_01425.
* (S)-3-Hydroxybutanoyl-CoA <=> Acetoacetyl-CoA. (S)-3-Hydroxybutanoyl-CoA + NAD+ <=> Acetoacetyl-CoA + NADH + H+ (R01975, EC 1.1.1.35). Catalysed by 3-hydroxyacyl-CoA dehydrogenase: U875_10525, U875_19665.
* Acetoacetyl-CoA <=> Acetyl-CoA. 2 Acetyl-CoA <=> CoA + Acetoacetyl-CoA (R00238, EC 2.3.1.16, 2.3.1.9). Catalysed by acetyl-CoA C-acetyltransferase: U875_04905, U875_05060, U875_10035, U875_10060, U875_10375, U875_20620, U875_21625, U875_23095; acetyl-CoA acyltransferase: U875_00975, U875_19660.
* Acetoacetyl-CoA <=> (R)-3-Hydroxybutanoyl-CoA. (R)-3-Hydroxybutanoyl-CoA + NADP+ <=> Acetoacetyl-CoA + NADPH + H+ (R01977, EC 1.1.1.36). Catalysed by acetoacetyl-CoA reductase: U875_10040, U875_10915.
* Oxaloacetate + Acetyl-CoA <=> Citrate. Citrate + CoA <=> Acetyl-CoA + H2O + Oxaloacetate (R00351, EC 2.3.3.1, 2.3.3.5). Catalysed by citrate synthase: U875_12095, gltA (U875_14890); 2-methylcitrate synthase: U875_08335.

The pathway described above: Microbial metabolism in diverse environments - Pandoraea pnomenusa 3kgm
KEGG pathway ppk01120
Class: Pathway map
